A KEGG organism pathway
Organism: Corynebacterium glutamicum SCgG2 (Prokaryotes > Bacteria > Actinomycetota > Corynebacterium)
Projected from a reference pathway through KEGG orthologs, so not all of it need apply to this organism.

Reaction sequence 1 (genes listed for only part of it)
1. Phenylacetic acid => Phenylacetyl-CoA. ATP + Phenylacetic acid + CoA <=> AMP + Diphosphate + Phenylacetyl-CoA (R02539, EC 6.2.1.30). Catalysed by phenylacetate-CoA ligase: C629_03275.
2. Phenylacetyl-CoA => 2-(1,2-Epoxy-1,2-dihydrophenyl)acetyl-CoA. Phenylacetyl-CoA + Oxygen + NADPH + H+ <=> 2-(1,2-Epoxy-1,2-dihydrophenyl)acetyl-CoA + H2O + NADP+ (R09838, EC 1.14.13.149). Catalysed by ring-1,2-phenylacetyl-CoA epoxidase subunit PaaA: paaA (C629_03290); ring-1,2-phenylacetyl-CoA epoxidase subunit PaaB: paaB (C629_03295); ring-1,2-phenylacetyl-CoA epoxidase subunit PaaC: C629_03300; ring-1,2-phenylacetyl-CoA epoxidase subunit PaaD: C629_03305; ring-1,2-phenylacetyl-CoA epoxidase subunit PaaE: C629_03310.
3. 2-(1,2-Epoxy-1,2-dihydrophenyl)acetyl-CoA => 2-Oxepin-2(3H)-ylideneacetyl-CoA. Reaction R09837. No gene is listed for this step.
4. 2-Oxepin-2(3H)-ylideneacetyl-CoA => 3-Oxo-5,6-dehydrosuberyl-CoA semialdehyde. 2-Oxepin-2(3H)-ylideneacetyl-CoA + H2O <=> 3-Oxo-5,6-dehydrosuberyl-CoA semialdehyde (R09836, EC 3.3.2.12). Catalysed by oxepin-CoA hydrolase / 3-oxo-5,6-dehydrosuberyl-CoA semialdehyde dehydrogenase: C629_03340.
5. 3-Oxo-5,6-dehydrosuberyl-CoA semialdehyde => 3-Oxo-5,6-dehydrosuberyl-CoA. 3-Oxo-5,6-dehydrosuberyl-CoA semialdehyde + NADP+ + H2O <=> 3-Oxo-5,6-dehydrosuberyl-CoA + NADPH + H+ (R09820, EC 1.2.1.91). Catalysed by oxepin-CoA hydrolase / 3-oxo-5,6-dehydrosuberyl-CoA semialdehyde dehydrogenase: C629_03340.
6. 3-Oxo-5,6-dehydrosuberyl-CoA => 5-Carboxy-2-pentenoyl-CoA. Reaction R09839. No gene is listed for this step.
7. 5-Carboxy-2-pentenoyl-CoA => (3S)-3-Hydroxyadipyl-CoA. Reaction R06942. No gene is listed for this step.
8. (3S)-3-Hydroxyadipyl-CoA => 3-Oxoadipyl-CoA. (3S)-3-Hydroxyadipyl-CoA + NAD+ <=> 3-Oxoadipyl-CoA + NADH + H+ (R06941, EC 1.1.1.157). Catalysed by 3-hydroxybutyryl-CoA dehydrogenase: C629_03330.
9. 3-Oxoadipyl-CoA => Succinyl-CoA. Reaction R00829. No gene is listed for this step.

Further reactions
- trans-Cinnamate => cis-3-(3-Carboxyethenyl)-3,5-cyclohexadiene-1,2-diol. trans-Cinnamate + Oxygen + NADH + H+ <=> cis-3-(3-Carboxyethenyl)-3,5-cyclohexadiene-1,2-diol + NAD+ (R06783, EC 1.14.12.19). Catalysed by 3-phenylpropionate/trans-cinnamate dioxygenase ferredoxin reductase component: C629_03360, C629_13305, C629_06155, C629_00740.
- Phenylpropanoate => cis-3-(Carboxy-ethyl)-3,5-cyclo-hexadiene-1,2-diol. Phenylpropanoate + Oxygen + NADH + H+ <=> cis-3-(Carboxy-ethyl)-3,5-cyclo-hexadiene-1,2-diol + NAD+ (R06782, EC 1.14.12.19). Catalysed by 3-phenylpropionate/trans-cinnamate dioxygenase ferredoxin reductase component: C629_03360, C629_13305, C629_06155, C629_00740.
- Phenylacetyl-CoA => Phenylacetic acid. Phenylacetyl-CoA + H2O <=> Phenylacetic acid + CoA (R09840, EC 3.1.2.-). Catalysed by acyl-CoA thioesterase: C629_03285.
- Phenylpyruvate <=> L-Phenylalanine. L-Phenylalanine + 2-Oxoglutarate <=> Phenylpyruvate + L-Glutamate (R00694, EC 2.6.1.9). Catalysed by histidinol-phosphate aminotransferase: C629_01445, C629_10170.
- D-Phenylalanine => Phenylpyruvate. D-Phenylalanine + H2O + Quinone <=> Phenylpyruvate + Ammonia + Hydroquinone (R01374, EC 1.4.5.1). Catalysed by D-amino-acid dehydrogenase: C629_14800.
- Phenylethyl alcohol <=> Phenylacetaldehyde. Phenylethyl alcohol + NAD+ <=> Phenylacetaldehyde + NADH + H+ (R02611, EC 1.1.1.90). Catalysed by aryl-alcohol dehydrogenase: C629_11905, C629_12110.

The pathway described above: Phenylalanine metabolism - Corynebacterium glutamicum SCgG2
KEGG pathway cgg00360
Class: Metabolism > Amino acid metabolism
